Cyanoamino acid metabolism in Ralstonia solanacearum (strain Po82)
Subsystem of Path2Models BMID000000142090, a genome-scale metabolic model of Ralstonia solanacearum (strain Po82). It holds 5 reactions and 6 genes.
The model assigns no subsystems; reactions are grouped by the KEGG pathway of their KEGG reaction, so a group may be only a fragment of its pathway. Arrows are two-way because the pipeline did not curate directions.

1. 5,10-Methylenetetrahydrofolate:glycine hydroxymethyltransferase (MNXR2619_i), EC 2.1.2.1
   (6R)-5,10-methylenetetrahydrofolate + H2O + glycine <=> L-serine + (6S)-5,6,7,8-tetrahydrofolate  (intracellular)
   Genes: RSPO_c02635 or RSPO_c00162
   KEGG R00945

2. (5-Glutamyl)-peptide:amino-acid 5-glutamyltransferase (MNXR41383_i), EC 2.3.2.2
   H2O + gamma-Glutamyl-beta-cyanoalanine <=> H(+) + 3-cyano-L-alaninate + L-glutamate  (intracellular)
   Genes: RSPO_c00583 or RSPO_c00954 or RSPO_m00282
   KEGG R03970

3. gamma-Glutamyl-beta-aminopropiononitrile amidohydrolase (MNXR59575_i), EC 2.3.2.2
   H2O + gamma-glutamyl-beta-aminopropiononitrile <=> β-aminopropionitrile + L-glutamate  (intracellular)
   Genes: RSPO_c00583 or RSPO_c00954 or RSPO_m00282
   KEGG R03971

4. L-Asparagine amidohydrolase (MNXR842_i), EC 3.5.1.1, 3.5.1.38, 3.5.5.4
   NH4(+) + L-aspartate(1-) <=> L-asparagine zwitterion + H2O  (intracellular)
   Genes: RSPO_c02051
   KEGG R00485

5. L-aspartate:ammonia ligase (AMP-forming) (MNXR844_i), EC 6.3.1.1, 6.3.5.4
   H(+) + diphosphate(3-) + AMP + L-asparagine zwitterion <=> NH4(+) + ATP + L-aspartate(1-)  (intracellular)
   Genes: RSPO_c02051
   KEGG R00483